Cardiolipin Biosynthesis CL(a-13:0/a-13:0/a-21:0/i-19:0)[rac] (SMP0541493)

Organism: Bos taurus
Category: Metabolite Pathway / Metabolic
Propagated by homology from SMP0356241

Summary:
Cardiolipin (CL) is an important component of the inner mitochondrial membrane where it constitutes about 20% of the total lipid composition. It is essential for the optimal function of numerous enzymes that are involved in mitochondrial energy metabolism (Wikipedia). Cardiolipin biosynthesis occurs mainly in the mitochondria, but there also exists an alternative synthesis route for CDP-diacylglycerol that takes place in the endoplasmic reticulum. This second route may supplement this pathway. All membrane-localized enzymes are coloured dark green in the image. First, dihydroxyacetone phosphate (or glycerone phosphate) from glycolysis is used by the cytosolic enzyme glycerol-3-phosphate dehydrogenase [NAD(+)] to synthesize sn-glycerol 3-phosphate. Second, the mitochondrial outer membrane enzyme glycerol-3-phosphate acyltransferase esterifies an acyl-group to the sn-1 position of sn-glycerol 3-phosphate to form 1-acyl-sn-glycerol 3-phosphate (lysophosphatidic acid or LPA). Third, the enzyme 1-acyl-sn-glycerol-3-phosphate acyltransferase converts LPA into phosphatidic acid (PA or 1,2-diacyl-sn-glycerol 3-phosphate) by esterifying an acyl-group to the sn-2 position of the glycerol backbone. PA is then transferred to the inner mitochondrial membrane to continue cardiolipin synthesis. Fourth, magnesium-dependent phosphatidate cytidylyltransferase catalyzes the conversion of PA into CDP-diacylglycerol. Fifth, CDP-diacylglycerol--glycerol-3-phosphate 3-phosphatidyltransferase synthesizes phosphatidylglycerophosphate (PGP). Sixth, phosphatidylglycerophosphatase and protein-tyrosine phosphatase dephosphorylates PGP to form phosphatidylglycerol (PG). Last, cardiolipin synthase catalyzes the synthesis of cardiolipin by transferring a phosphatidyl group from a second CDP-diacylglycerol to PG. It requires a divalent metal cation cofactor.

Proteins:
Glycerol-3-phosphate dehydrogenase [NAD(+)], cytoplasmic (GPD1, Q5EA88); Glycerol-3-phosphate dehydrogenase [NAD(+)], cytoplasmic (GPD1, Q2HJE6); Phosphatidate cytidylyltransferase 2 (CDS2, A0JNC1); CDP-diacylglycerol--glycerol-3-phosphate 3-phosphatidyltransferase, mitochondrial (PGS1, Q2KJ28); Glycerol-3-phosphate acyltransferase; 1-Acyl-sn-glycerol-3-phosphate acyltransferase epsilon; Phosphatidylglycerophosphatase and protein-tyrosine phosphatase 1; Cardiolipin synthase

Genes in the diagram:
GPAM, AGPAT4, PTPMT1, CRLS1

Metabolites:
Anteisotridecanoyl-CoA; CDP-DG(a-13:0/a-13:0); CDP-DG(a-21:0/i-19:0); Coenzyme A; Cytidine monophosphate; Cytidine triphosphate; Dihydroxyacetone phosphate; Glycerol 3-phosphate; Hydrogen Ion; LysoPA(a-13:0/0:0); NAD; NADH; PA(a-13:0/a-13:0); PG(16:0/16:0); PGP(a-13:0/a-13:0); Phosphate; Pyrophosphate; Water

Reactions among these elements:
1. Dihydroxyacetone phosphate + NADH => Glycerol 3-phosphate + NAD; enzyme: Glycerol-3-phosphate dehydrogenase [NAD(+)], cytoplasmic (GPD1)
2. Anteisotridecanoyl-CoA + Glycerol 3-phosphate => Coenzyme A + LysoPA(a-13:0/0:0); enzyme: Glycerol-3-phosphate acyltransferase
3. LysoPA(a-13:0/0:0) + Anteisotridecanoyl-CoA => PA(a-13:0/a-13:0) + Coenzyme A; enzyme: 1-Acyl-sn-glycerol-3-phosphate acyltransferase epsilon
4. Cytidine triphosphate + PA(a-13:0/a-13:0) => Pyrophosphate + CDP-DG(a-13:0/a-13:0); enzyme: Phosphatidate cytidylyltransferase 2
5. CDP-DG(a-13:0/a-13:0) + Glycerol 3-phosphate => PGP(a-13:0/a-13:0) + Cytidine monophosphate; enzyme: CDP-diacylglycerol--glycerol-3-phosphate 3-phosphatidyltransferase, mitochondrial

References:
PMID 16305752, PMID 16276094, PMID 19393038